16bestgem Phytophthora infestans: glycogen biosynthesis I (from ADP-D-Glucose)
Organism: Phytophthora infestans
3 reactions and 8 genes.

1. alpha-D-Glucose 1-phosphate 1,6-phosphomutase
   α-D-glucopyranose 1-phosphate ⇌ D-glucopyranose 6-phosphate  (cytosol)
   Genes: (PITG_19174T0) or (PITG_18414T0) or (PITG_11767T0) or (PITG_10254T0) or (PITG_10245T0 and PITG_10249T0) or (PITG_10245T0 and PITG_10249T0 and PITG_10254T0)

2. (1->4)-alpha-D-glucan:(1->4)-alpha-D-glucan 6-alpha-D-[(1->4)-alpha-D-glucano]-transferase
   a (1→4)-α-D-glucan → a glycogen  (cytosol)
   Genes: PITG_23113T0

3. ADP-glucose:1,4-alpha-D-glucan 4-alpha-D-glucosyltransferase
   ADP-α-D-glucose + a (1→4)-α-D-glucan ⇌ ADP + a (1→4)-α-D-glucan  (cytosol)
   Genes: PITG_14586T0

Genes: PITG_23113T0, PITG_14586T0, PITG_19174T0, PITG_18414T0, PITG_11767T0, PITG_10254T0, PITG_10245T0, PITG_10249T0